One subsystem of SRR9205718.asm1 (Gibbons-Lab/2021_microbiome_course_data), a genome-scale metabolic model of an organism or community that the file does not name: 9 reactions and 14 genes.
The model file names no subsystems; reactions are grouped by the subsystem or pathway that their identifiers have in BiGG, VMH, KEGG or MetaCyc, so a group may be only a fragment of its pathway.

reaction | equation | compartment | EC | gene rule | PMID
Alanine racemase | L-Alanine <=> D-Alanine | cytosol | 5.1.1.1 | k141_40_258 or k141_86_25 | -
L-alanine transaminase | 2-Oxoglutarate + L-Alanine <=> L-Glutamate + Pyruvate | cytosol | 2.6.1.2 | k141_41_155 or k141_67_227 or k141_84_6 | -
Aspartate transaminase | 2-Oxoglutarate + L-Aspartate <=> L-Glutamate + Oxaloacetate | cytosol | 2.6.1.1 | k141_122_344 or k141_41_155 or k141_67_227 or k141_84_6 | -
L-asparaginase | L-Asparagine + H2O => L-Aspartate + Ammonium | periplasm | 3.5.1.1, 3.5.1.38, 3.5.5.4 | k141_122_80 or k141_16_465 | -
L-asparaginase | L-Asparagine + H2O => L-Aspartate + Ammonium | cytosol | 3.5.1.1, 3.5.1.38, 3.5.5.4 | k141_115_78 or k141_122_80 or k141_158_5 or k141_16_465 | -
Asparagine synthase (glutamine-hydrolysing) | L-Aspartate + ATP + L-Glutamine + H2O => AMP + L-Asparagine + L-Glutamate + H+ + Diphosphate | cytosol | 6.3.5.4 | k141_115_78 or k141_122_108 | -
Asparagine synthetase | L-Aspartate + ATP + Ammonium => AMP + L-Asparagine + H+ + Diphosphate | cytosol | 6.3.1.1, 6.3.5.4 | k141_122_108 or k141_158_196 or k141_16_465 | -
L-aspartate oxidase | L-Aspartate + H2O + O2 => Hydrogen peroxide + Ammonium + Oxaloacetate | cytosol | 1.4.3.16, 1.4.3.2 | k141_157_99 | -
L-aspartase | L-Aspartate => Fumarate + Ammonium | cytosol | 4.3.1.1 | k141_16_467 | -

Genes: k141_40_258, k141_86_25, k141_41_155, k141_67_227, k141_84_6, k141_115_78, k141_122_80, k141_158_5, k141_16_465, k141_122_108, k141_158_196, k141_157_99, k141_16_467, k141_122_344

Subsystem: Alanine and Aspartate Metabolism